CDP-diacylglycerol biosynthesis II in an organism or community that the file does not name
Subsystem of bin1 (pavan-kumar-s/community_modelling), a genome-scale metabolic model of an organism or community that the file does not name. It holds 51 reactions and 6 genes.

1. sn-Glycerol-3-phosphate:NAD+ 2-oxidoreductase (rxn00611_c0), EC 1.1.1.8
   H+ + NADH + Glycerone-phosphate => NAD + Glycerol-3-phosphate  (cytosol)
   Genes: NODE_11_86983_85967 or NODE_8_25241_26257

2. Acyl-CoA:sn-glycerol-3-phosphate 2-O-acyltransferase (rxn07173_c0), EC 2.3.1.15
   Glycerol-3-phosphate + Acyl-CoA => CoA + 2-Acyl-sn-glycerol 3-phosphate  (cytosol)
   Genes: NODE_2_530012_530599 or NODE_7_41924_39516

3. Acyl-CoA:2-acyl-sn-glycerol-3-phosphate O-acyltransferase (rxn06141_c0), EC 2.3.1.51
   Acyl-CoA + 2-Acyl-sn-glycerol 3-phosphate => H+ + CoA + 1,2-diacyl-sn-glycerol 3-phosphate  (cytosol)
   Genes: NODE_2_502499_501771

4. CTP:phosphatidate cytidyltransferase (rxn06043_c0), EC 2.7.7.41
   CTP + 1,2-diacyl-sn-glycerol 3-phosphate <=> PPi + H+ + CDP-diacylglycerol  (cytosol)
   Genes: NODE_5_354852_355706

5. glycerol-3-phosphate acyltransferase (C12:0) (rxn08546_c0), EC 2.3.1.15
   Glycerol-3-phosphate + Dodecanoyl-ACP => ACP + 1-dodecanoyl-sn-glycerol 3-phosphate  (cytosol)
   Genes: NODE_2_530012_530599 or NODE_7_41924_39516

6. 1-tetradecanoyl-sn-glycerol 3-phosphate O-acyltransferase (n-C14:0) (rxn08084_c0), EC 2.3.1.51
   H+ + Myristoyl-ACP + 1-tetradecanoyl-sn-glycerol 3-phosphate <=> ACP + 1,2-ditetradecanoyl-sn-glycerol 3-phosphate  (cytosol)
   Genes: NODE_2_502499_501771

7. glycerol-3-phosphate acyltransferase (C14:0) (rxn08547_c0), EC 2.3.1.15
   Glycerol-3-phosphate + Myristoyl-ACP <=> ACP + 1-tetradecanoyl-sn-glycerol 3-phosphate  (cytosol)
   Genes: NODE_2_530012_530599 or NODE_7_41924_39516

8. myristoyl-1-acylglycerol-3-phosphate O-acyltransferase (rxn10212_c0), EC 2.3.1.51
   H+ + Myristoyl-CoA + 1-tetradecanoyl-sn-glycerol 3-phosphate => CoA + 1,2-ditetradecanoyl-sn-glycerol 3-phosphate  (cytosol)
   Genes: NODE_2_502499_501771

9. CDP-diacylglycerol synthetase (n-C14:0) (rxn08307_c0), EC 2.7.7.41
   CTP + 1,2-ditetradecanoyl-sn-glycerol 3-phosphate => PPi + H+ + CDP-1,2-ditetradecanoylglycerol  (cytosol)
   Genes: NODE_5_354852_355706

10. 1-tetradecanoyl-sn-glycerol 3-phosphate O-acyltransferase (n-C12:0) (rxn08083_c0), EC 2.3.1.51
   H+ + Dodecanoyl-ACP + 1-dodecanoyl-sn-glycerol 3-phosphate => ACP + 1,2-didodecanoyl-sn-glycerol 3-phosphate  (cytosol)
   Genes: NODE_2_502499_501771

11. CDP-diacylglycerol synthetase (n-C12:0) (rxn08306_c0), EC 2.7.7.41
   CTP + 1,2-didodecanoyl-sn-glycerol 3-phosphate => PPi + H+ + CDP-1,2-didodecanoylglycerol  (cytosol)
   Genes: NODE_5_354852_355706

12. glycerol-3-phosphate acyltransferase (C14:1) (rxn08548_c0), EC 2.3.1.15
   H+ + Glycerol-3-phosphate + Tetradecenoyl-ACP => ACP + 1-tetradec-7-enoyl-sn-glycerol 3-phosphate  (cytosol)
   Genes: NODE_2_530012_530599 or NODE_7_41924_39516

13. 1-tetradec-7-enoyl-sn-glycerol 3-phosphate O-acyltransferase (n-C14:1) (rxn08085_c0), EC 2.3.1.51
   Tetradecenoyl-ACP + 1-tetradec-7-enoyl-sn-glycerol 3-phosphate => ACP + 1,2-ditetradec-7-enoyl-sn-glycerol 3-phosphate  (cytosol)
   Genes: NODE_2_502499_501771

14. CDP-diacylglycerol synthetase (n-C14:1) (rxn08308_c0), EC 2.7.7.41
   CTP + 1,2-ditetradec-7-enoyl-sn-glycerol 3-phosphate => PPi + H+ + CDP-1,2-ditetradec-7-enoylglycerol  (cytosol)
   Genes: NODE_5_354852_355706

15. glycerol-3-phosphate acyltransferase (C16:0) (rxn08549_c0), EC 2.3.1.15
   H+ + Glycerol-3-phosphate + Palmitoyl-ACP => ACP + 1-hexadecanoyl-sn-glycerol 3-phosphate  (cytosol)
   Genes: NODE_2_530012_530599 or NODE_7_41924_39516

16. 1-hexadecanoyl-sn-glycerol 3-phosphate O-acyltransferase (n-C16:0) (rxn08086_c0), EC 2.3.1.51
   Palmitoyl-ACP + 1-hexadecanoyl-sn-glycerol 3-phosphate => ACP + 1,2-dihexadecanoyl-sn-glycerol 3-phosphate  (cytosol)
   Genes: NODE_2_502499_501771

17. CDP-diacylglycerol synthetase (n-C16:0) (rxn08309_c0), EC 2.7.7.41
   CTP + 1,2-dihexadecanoyl-sn-glycerol 3-phosphate => PPi + H+ + CDP-1,2-dihexadecanoylglycerol  (cytosol)
   Genes: NODE_5_354852_355706

18. glycerol-3-phosphate: acyl-coa acyltransferase (16:0) (rxn10202_c0), EC 2.3.1.15
   CoA + 1-hexadecanoyl-sn-glycerol 3-phosphate => H+ + Glycerol-3-phosphate + Palmitoyl-CoA  (cytosol)
   Genes: NODE_2_530012_530599 or NODE_7_41924_39516

19. glycerol-3-phosphate acyltransferase (C16:1) (rxn08550_c0), EC 2.3.1.15
   H+ + Glycerol-3-phosphate + Hexadecenoyl-ACP => ACP + 1-hexadec-9-enoyl-sn-glycerol 3-phosphate  (cytosol)
   Genes: NODE_2_530012_530599 or NODE_7_41924_39516

20. 1-hexadec-7-enoyl-sn-glycerol 3-phosphate O-acyltransferase (n-C16:1) (rxn08087_c0), EC 2.3.1.51
   Hexadecenoyl-ACP + 1-hexadec-9-enoyl-sn-glycerol 3-phosphate => ACP + 1,2-dihexadec-9-enoyl-sn-glycerol 3-phosphate  (cytosol)
   Genes: NODE_2_502499_501771

21. CDP-diacylglycerol synthetase (n-C16:1) (rxn08310_c0), EC 2.7.7.41
   CTP + 1,2-dihexadec-9-enoyl-sn-glycerol 3-phosphate => PPi + H+ + CDP-1,2-dihexadec-9-enoylglycerol  (cytosol)
   Genes: NODE_5_354852_355706

22. glycerol-3-phosphate acyltransferase (C18:0) (rxn08551_c0), EC 2.3.1.15
   Glycerol-3-phosphate + Octadecanoyl-ACP => ACP + 1-octadecanoyl-sn-glycerol 3-phosphate  (cytosol)
   Genes: NODE_2_530012_530599 or NODE_7_41924_39516

23. 1-octadecanoyl-sn-glycerol 3-phosphate O-acyltransferase (n-C18:0) (rxn08088_c0), EC 2.3.1.51
   H+ + Octadecanoyl-ACP + 1-octadecanoyl-sn-glycerol 3-phosphate => ACP + 1,2-dioctadecanoyl-sn-glycerol 3-phosphate  (cytosol)
   Genes: NODE_2_502499_501771

24. CDP-diacylglycerol synthetase (n-C18:0) (rxn08311_c0), EC 2.7.7.41
   CTP + 1,2-dioctadecanoyl-sn-glycerol 3-phosphate => PPi + H+ + CDP-1,2-dioctadecanoylglycerol  (cytosol)
   Genes: NODE_5_354852_355706

25. stearoyl-1-acylglycerol-3-phosphate O-acyltransferase (rxn10213_c0), EC 2.3.1.51
   H+ + strcoa + 1-octadecanoyl-sn-glycerol 3-phosphate => CoA + 1,2-dioctadecanoyl-sn-glycerol 3-phosphate  (cytosol)
   Genes: NODE_2_502499_501771

26. glycerol-3-phosphate acyltransferase (C18:1) (rxn08552_c0), EC 2.3.1.15
   H+ + Glycerol-3-phosphate + Octadecenoyl-ACP => ACP + 1-octadec-11-enoyl-sn-glycerol 3-phosphate  (cytosol)
   Genes: NODE_2_530012_530599 or NODE_7_41924_39516

27. 1-octadec-7-enoyl-sn-glycerol 3-phosphate O-acyltransferase (n-C18:1) (rxn08089_c0), EC 2.3.1.51
   Octadecenoyl-ACP + 1-octadec-11-enoyl-sn-glycerol 3-phosphate => ACP + 1,2-dioctadec-11-enoyl-sn-glycerol 3-phosphate  (cytosol)
   Genes: NODE_2_502499_501771

28. CDP-diacylglycerol synthetase (n-C18:1) (rxn08312_c0), EC 2.7.7.41
   CTP + 1,2-dioctadec-11-enoyl-sn-glycerol 3-phosphate => PPi + H+ + CDP-1,2-dioctadec-11-enoylglycerol  (cytosol)
   Genes: NODE_5_354852_355706

29. myristoyl-glycerol-3-phosphate O-acyltransferase (rxn10203_c0), EC 2.3.1.15
   Glycerol-3-phosphate + Myristoyl-CoA => CoA + 1-tetradecanoyl-sn-glycerol 3-phosphate  (cytosol)
   Genes: NODE_2_530012_530599 or NODE_7_41924_39516

30. acyl-CoA:sn-glycerol-3-phosphate 1-O-acyltransferase (rxn10204_c0), EC 2.3.1.15
   Glycerol-3-phosphate + strcoa => CoA + 1-octadecanoyl-sn-glycerol 3-phosphate  (cytosol)
   Genes: NODE_2_530012_530599 or NODE_7_41924_39516

31. isoheptadecanoyl-glycerol-3-phosphate O-acyltransferase (rxn10205_c0), EC 2.3.1.15
   Glycerol-3-phosphate + fa11coa => CoA + 1-isoheptadecanoyl-sn-glycerol 3-phosphate  (cytosol)
   Genes: NODE_2_530012_530599 or NODE_7_41924_39516

32. isoheptadecanoyl-1-acylglycerol-3-phosphate O-acyltransferase (rxn10214_c0), EC 2.3.1.51
   fa11coa + 1-isoheptadecanoyl-sn-glycerol 3-phosphate => H+ + CoA + 1,2-diisoheptadecanoyl-sn-glycerol 3-phosphate  (cytosol)
   Genes: NODE_2_502499_501771

33. isoheptadecanoyl-phosphatidate cytidylyltransferase (rxn10220_c0), EC 2.7.7.41
   CTP + 1,2-diisoheptadecanoyl-sn-glycerol 3-phosphate <=> PPi + H+ + CDP-1,2-diisoheptadecanoylglycerol  (cytosol)
   Genes: NODE_5_354852_355706

34. anteisoheptadecanoyl-glycerol-3-phosphate O-acyltransferase (rxn10206_c0), EC 2.3.1.15
   Glycerol-3-phosphate + fa12coa => CoA + 1-anteisoheptadecanoyl-sn-glycerol 3-phosphate  (cytosol)
   Genes: NODE_2_530012_530599 or NODE_7_41924_39516

35. anteisoheptadecanoyl-1-acylglycerol-3-phosphate O-acyltransferase (rxn10215_c0), EC 2.3.1.51
   fa12coa + 1-anteisoheptadecanoyl-sn-glycerol 3-phosphate => H+ + CoA + 1,2-dianteisoheptadecanoyl-sn-glycerol 3-phosphate  (cytosol)
   Genes: NODE_2_502499_501771

36. anteisoheptadecanoyl-phosphatidate cytidylyltransferase (rxn10221_c0), EC 2.7.7.41
   CTP + 1,2-dianteisoheptadecanoyl-sn-glycerol 3-phosphate <=> PPi + H+ + CDP-1,2-dianteisoheptadecanoylglycerol  (cytosol)
   Genes: NODE_5_354852_355706

37. isotetradecanoyl-glycerol-3-phosphate O-acyltransferase (rxn10207_c0), EC 2.3.1.15
   Glycerol-3-phosphate + fa1coa => CoA + 1-isotetradecanoyl-sn-glycerol 3-phosphate  (cytosol)
   Genes: NODE_2_530012_530599 or NODE_7_41924_39516

38. isotetradecanoyl-1-acylglycerol-3-phosphate O-acyltransferase (rxn10216_c0), EC 2.3.1.51
   fa1coa + 1-isotetradecanoyl-sn-glycerol 3-phosphate => H+ + CoA + 1,2-diisotetradecanoyl-sn-glycerol 3-phosphate  (cytosol)
   Genes: NODE_2_502499_501771

39. isotetradecanoyl-phosphatidate cytidylyltransferase (rxn10222_c0), EC 2.7.7.41
   CTP + 1,2-diisotetradecanoyl-sn-glycerol 3-phosphate <=> PPi + H+ + CDP-1,2-diisotetradecanoylglycerol  (cytosol)
   Genes: NODE_5_354852_355706

40. isopentadecanoyl-glycerol-3-phosphate O-acyltransferase (rxn10208_c0), EC 2.3.1.15
   Glycerol-3-phosphate + fa3coa => CoA + 1-isopentadecanoyl-sn-glycerol 3-phosphate  (cytosol)
   Genes: NODE_2_530012_530599 or NODE_7_41924_39516

41. isopentadecanoyl-1-acylglycerol-3-phosphate O-acyltransferase (rxn10217_c0), EC 2.3.1.51
   fa3coa + 1-isopentadecanoyl-sn-glycerol 3-phosphate => H+ + CoA + 1,2-diisopentadecanoyl-sn-glycerol 3-phosphate  (cytosol)
   Genes: NODE_2_502499_501771

42. isopentadecanoyl-phosphatidate cytidylyltransferase (rxn10223_c0), EC 2.7.7.41
   CTP + 1,2-diisopentadecanoyl-sn-glycerol 3-phosphate <=> PPi + H+ + CDP-1,2-diisopentadecanoylglycerol  (cytosol)
   Genes: NODE_5_354852_355706

43. anteisopentadecanoyl-glycerol-3-phosphate O-acyltransferase (rxn10209_c0), EC 2.3.1.15
   Glycerol-3-phosphate + fa4coa => CoA + 1-anteisopentadecanoyl-sn-glycerol 3-phosphate  (cytosol)
   Genes: NODE_2_530012_530599 or NODE_7_41924_39516

44. anteisopentadecanoyl-1-acylglycerol-3-phosphate O-acyltransferase (rxn10218_c0), EC 2.3.1.51
   fa4coa + 1-anteisopentadecanoyl-sn-glycerol 3-phosphate => H+ + CoA + 1,2-dianteisopentadecanoyl-sn-glycerol 3-phosphate  (cytosol)
   Genes: NODE_2_502499_501771

45. anteisopentadecanoyl-phosphatidate cytidylyltransferase (rxn10224_c0), EC 2.7.7.41
   CTP + 1,2-dianteisopentadecanoyl-sn-glycerol 3-phosphate <=> PPi + H+ + CDP-1,2-dianteisopentadecanoylglycerol  (cytosol)
   Genes: NODE_5_354852_355706

46. isohexadecanoyl-glycerol-3-phosphate O-acyltransferase (rxn10210_c0), EC 2.3.1.15
   Glycerol-3-phosphate + fa6coa => CoA + 1-isohexadecanoyl-sn-glycerol 3-phosphate  (cytosol)
   Genes: NODE_2_530012_530599 or NODE_7_41924_39516

47. isohexadecanoyl-1-acylglycerol-3-phosphate O-acyltransferase (rxn10219_c0), EC 2.3.1.51
   fa6coa + 1-isohexadecanoyl-sn-glycerol 3-phosphate => H+ + CoA + 1,2-diisohexadecanoyl-sn-glycerol 3-phosphate  (cytosol)
   Genes: NODE_2_502499_501771

48. isohexadecanoyl-phosphatidate cytidylyltransferase (rxn10225_c0), EC 2.7.7.41
   CTP + 1,2-diisohexadecanoyl-sn-glycerol 3-phosphate <=> PPi + H+ + CDP-1,2-diisohexadecanoylglycerol  (cytosol)
   Genes: NODE_5_354852_355706

49. palmitoyl-1-acylglycerol-3-phosphate O-acyltransferase (rxn10211_c0), EC 2.3.1.51
   Palmitoyl-CoA + 1-hexadecanoyl-sn-glycerol 3-phosphate => CoA + 1,2-dihexadecanoyl-sn-glycerol 3-phosphate  (cytosol)
   Genes: NODE_2_502499_501771

50. sn-Glycerol-3-phosphate:NADP+ 2-oxidoreductase (rxn00612_c0), EC 1.1.1.94
   H+ + NADPH + Glycerone-phosphate => NADP + Glycerol-3-phosphate  (cytosol)
   Genes: NODE_11_86983_85967 or NODE_8_25241_26257

51. CDP-2-O-(3'-hydroxy)geranyl-3-O-geranyl-sn-glycerol synthase (rxn10457_c0), EC 2.7.7.41
   CTP + 2-O-(3’-hydroxy)geranyl-3-O-geranyl-sn-glycerol => PPi + CDP-2-O-(3’-hydroxy)geranyl-3-O-geranyl-sn-glycerol  (cytosol)
   Genes: NODE_5_354852_355706

Genes: NODE_11_86983_85967, NODE_8_25241_26257, NODE_5_354852_355706, NODE_2_502499_501771, NODE_2_530012_530599, NODE_7_41924_39516